Pantothenate and CoA biosynthesis in Shigella boydii CDC 3083-94
Subsystem of Shigella_2 (cgj-tang/MAMBO_MCMC_run), a genome-scale metabolic model of Shigella boydii CDC 3083-94. It holds 15 reactions and 12 genes.
The model file names no subsystems; reactions are grouped by the subsystem or pathway that their identifiers have in BiGG, VMH, KEGG or MetaCyc, so a group may be only a fragment of its pathway.

- H2O + Pantetheine ⇌ PAN + Cysteamine in the cytosol_0. pantetheine amidohydrolase (EC 3.5.1.92), encoded by fig|344609.11.peg.2197.
- ATP + PAN ⇌ ADP + H+ + 4-phosphopantothenate in the cytosol_0. ATP:pantothenate 4'-phosphotransferase (EC 2.7.1.33), encoded by (fig|344609.11.peg.4867) or (fig|344609.11.peg.4867).
- CTP + L-Cysteine + 4-phosphopantothenate → PPi + CMP + 2 H+ + (R)-4'-Phosphopantothenoyl-L-cysteine in the cytosol_0. 4 Phosphopantothenate L cysteine ligase (EC 6.3.2.5), encoded by fig|344609.11.peg.4455.
- ATP + N-Pantothenoylcysteine ⇌ ADP + H+ + (R)-4'-Phosphopantothenoyl-L-cysteine in the cytosol_0. ATP:pantothenate 4'-phosphotransferase (EC 2.7.1.33), encoded by fig|344609.11.peg.4867.
- H+ + (R)-4'-Phosphopantothenoyl-L-cysteine → CO2 + Phosphopantetheine in the cytosol_0. N-[(R)-4'-Phosphopantothenoyl]-L-cysteine carboxy-lyase (EC 4.1.1.36), encoded by (fig|344609.11.peg.4455) and (fig|344609.11.peg.4455).
- ATP + Phosphopantetheine ⇌ PPi + Dephospho-CoA in the cytosol_0. ATP:pantetheine-4'-phosphate adenylyltransferase (EC 2.7.7.3), encoded by fig|344609.11.peg.4450.
- ATP + Dephospho-CoA → ADP + CoA + H+ in the cytosol_0. ATP:dephospho-CoA 3'-phosphotransferase (EC 2.7.1.24), encoded by fig|344609.11.peg.147.
- ATP + Pantetheine ⇌ ADP + H+ + Phosphopantetheine in the cytosol_0. ATP:pantothenate 4'-phosphotransferase (EC 2.7.1.33, 2.7.1.34), encoded by fig|344609.11.peg.4867.
- ATP + L-Cysteine + 4-phosphopantothenate → PPi + AMP + 2 H+ + (R)-4'-Phosphopantothenoyl-L-cysteine in the cytosol_0. 4 Phosphopantothenate L cysteine ligase (EC 6.3.2.5, 6.3.2.51), encoded by fig|344609.11.peg.4455.
- NADP + Pantoate ⇌ NADPH + H+ + 2-Dehydropantoate in the cytosol_0. Pantoate NADP 2 oxidoreductase (EC 1.1.1.169), encoded by (fig|344609.11.peg.4542) or (fig|344609.11.peg.415) or (fig|344609.11.peg.415).
- H2O + 3-Methyl-2-oxobutanoate + 5-10-Methylenetetrahydrofolate ⇌ Tetrahydrofolate + 2-Dehydropantoate in the cytosol_0. 5 10 Methylenetetrahydrofolate 3 methyl 2 oxobutanoate hydroxymethyltransferase (EC 2.1.2.11), encoded by (fig|344609.11.peg.183) or (fig|344609.11.peg.4900).
- NADPH + H+ + ALCTT ⇌ NADP + 2,3-Dihydroxy-isovalerate in the cytosol_0. 2,3-Dihydroxy-3-methylbutanoate:NADP+ oxidoreductase (isomerizing) (EC 1.1.1.86), encoded by (fig|344609.11.peg.4542) or (fig|344609.11.peg.4542).
- 2,3-Dihydroxy-isovalerate → H2O + 3-Methyl-2-oxobutanoate in the cytosol_0. 2,3-Dihydroxy-3-methylbutanoate hydro-lyase (EC 4.2.1.9), encoded by fig|344609.11.peg.4545.
- H2O + ACP → 2 H+ + Phosphopantetheine + apo-ACP in the cytosol_0. [Acyl-carrier-protein] 4'-pantetheine-phosphohydrolase (EC 3.1.4.14), encoded by fig|344609.11.peg.391.
- CoA + apo-ACP ⇌ Adenosine 3-5-bisphosphate + ACP in the cytosol_0. CoA:apo-[acyl-carrier-protein] pantetheinephosphotransferase (EC 2.7.8.-, 2.7.8.7), encoded by fig|344609.11.peg.3236.